AGORA2 Salmonella enterica subsp enterica serovar Newport str Levine 15: Propanoate metabolism
Organism: Salmonella enterica subsp enterica serovar Newport str Levine 15
16 reactions and 37 genes.

1. S Propane 1 2 diol dehydratase, EC 4.2.1.28
   (S)-propane-1,2-diol → Water + Propanal  (cytosol)
   Genes: (WP_001256896.1 or SEENLE15_RS09515) or (SEENLE15_RS09505 or WP_001090606.1) or (SEENLE15_RS09510 or WP_000405052.1)

2. 2-Hydroxybutyrate:NAD+ Oxidoreductase, EC 1.1.1.27
   2-Hydroxybutyrate + Nicotinamide adenine dinucleotide ⇌ 2-Oxobutanoate + proton + Nicotinamide adenine dinucleotide - reduced  (cytosol)
   Genes: SEENLE15_RS00705

3. 2-Oxobutanoate formate lyase, EC 2.3.1.54
   2-Oxobutanoate + Coenzyme A → Formate + Propanoyl-CoA  (cytosol)
   Genes: (SEENLE15_RS03060 or SEENLE15_RS15970 or SEENLE15_RS23385 or SEENLE15_RS16465) or SEENLE15_RS03060

4. 2-Methylcitrate Synthase, EC 2.3.3.5
   Water + Oxaloacetate + Propanoyl-CoA → 2-methylcitrate(3-) + Coenzyme A + proton  (cytosol)
   Genes: (SEENLE15_RS18930 or WP_000132744.1) or SEENLE15_RS23030

5. 2-methylcitrate dehydratase, EC 4.2.1.79
   2-methylcitrate(3-) → (Z)-but-2-ene-1,2,3-tricarboxylate + Water  (cytosol)
   Genes: SEENLE15_RS18925 or WP_000107080.1

6. 2-methylisocitrate dehydratase, EC 4.2.1.99
   (Z)-but-2-ene-1,2,3-tricarboxylate + Water → (2S,3R)-3-hydroxybutane-1,2,3-tricarboxylate  (cytosol)

7. methylisocitrate lyase, EC 4.1.3.30
   (2S,3R)-3-hydroxybutane-1,2,3-tricarboxylate ⇌ Pyruvate + Succinate  (cytosol)
   Genes: WP_000052225.1 or SEENLE15_RS18935

8. Malonyl CoA pyruvate carboxytransferase
   Malonyl-CoA + Pyruvate ⇌ Acetyl-CoA + Oxaloacetate  (cytosol)
   Genes: SEENLE15_RS21705

9. S 2 Methyl 3 oxopropanoyl CoA pyruvate carboxyltransferase
   (S)-methylmalonyl-CoA(5-) + Pyruvate ⇌ Oxaloacetate + Propanoyl-CoA  (cytosol)
   Genes: SEENLE15_RS21705

10. Phosphate acetyltransferase, EC 2.3.1.8
   hydrogenphosphate + Propanoyl-CoA → Coenzyme A + Propanoyl phosphate  (cytosol)
   Genes: SEENLE15_RS07945 or WP_000086692.1 or WP_000582925.1

11. Propionate kinase, EC 2.7.2.1
   ADP + Propanoyl phosphate ⇌ ATP + Propionate  (cytosol)
   Genes: (WP_000095689.1 or WP_000120657.1 or SEENLE15_RS03055 or SEENLE15_RS07950) or SEENLE15_RS03055 or SEENLE15_RS09430 or SEENLE15_RS03055

12. Acetate Coenzyme A Ligase (ADP-Forming), EC 6.2.1.13
   ATP + Coenzyme A + Propionate → ADP + hydrogenphosphate + Propanoyl-CoA  (cytosol)
   Genes: (SEENLE15_RS18920 or WP_000010224.1) and (WP_000083877.1 or SEENLE15_RS22565)

13. Acetyl Coenzyme A Synthase (Propionate), EC 6.2.1.17
   ATP + Coenzyme A + Propionate → AMP + Propanoyl-CoA + Diphosphate  (cytosol)
   Genes: SEENLE15_RS18920 or WP_000010224.1

14. 3-Hydroxypropionate Dehydrogenase, EC 1.1.1.59
   3-hydroxypropionate + Nicotinamide adenine dinucleotide ⇌ proton + 3-oxopropanoate + Nicotinamide adenine dinucleotide - reduced  (cytosol)
   Genes: SEENLE15_RS12735

15. 3-Oxopropanoate:NADP+ oxidoreductase (decarboxylating, CoA-acetylating)
   Coenzyme A + 3-oxopropanoate + Nicotinamide adenine dinucleotide phosphate ⇌ proton + Malonyl-CoA + Nicotinamide adenine dinucleotide phosphate - reduced  (cytosol)
   Genes: WP_001289138.1 or SEENLE15_RS01520 or WP_000799940.1

16. Acetoacetyl Coenzyme A:Acetate Coa-Transferase, EC 6.2.1.16
   Acetoacetate + ATP + Coenzyme A → Acetoacetyl-CoA + AMP + Diphosphate  (cytosol)
   Genes: (WP_001532413.1 or SEENLE15_RS11095) and unknown gene